One subsystem of 790 (emmaatlls/git_repository_emma), a genome-scale metabolic model of an organism or community that the file does not name: 4 reactions and 9 genes.
The model file names no subsystems; reactions are grouped by the subsystem or pathway that their identifiers have in BiGG, VMH, KEGG or MetaCyc, so a group may be only a fragment of its pathway.

reaction | equation | compartment | EC | gene rule | PMID
Glycolate oxidase | Glycolate + O2 → Glyoxylate + Hydrogen peroxide | cytosol | 1.1.3.15 | COMOFD_03567 or (COMOFD_03038 and COMOFD_03039 and COMOFD_03040) | -
Glyoxylate oxidase | Glyoxylate + H2O + NAD+ → 2 H+ + NADH + Oxalate | cytosol | - | COMOFD_02286 | -
Glycine oxidase | Glycine + H2O + O2 → Glyoxylate + Hydrogen peroxide + Ammonium | cytosol | 1.4.3.19, 1.4.3.3 | COMOFD_02007 or COMOFD_04701 | -
(3R)-3-Hydroxybutanoyl-CoA hydro-lyase | (R)-3-Hydroxybutyryl-CoA ⇌ Crotonoyl-CoA + H2O | cytosol | 4.2.1.55 | COMOFD_02502 or COMOFD_04836 | -

Genes: COMOFD_02286, COMOFD_03567, COMOFD_03038, COMOFD_03039, COMOFD_03040, COMOFD_02007, COMOFD_04701, COMOFD_02502, COMOFD_04836

Subsystem: Glyoxylate and dicarboxylate metabolism